One subsystem of B_fragilis_NCTC9343 (cumbof/muODE), a genome-scale metabolic model of an organism or community that the file does not name: 16 reactions and 10 genes.

reaction | equation | compartment | EC | gene rule | PMID
5-Methyltetrahydrofolate:L-homocysteine S-methyltransferase | Homocysteine + 5-Methyltetrahydrofolate → L-Methionine + Tetrahydrofolate | cytosol | 2.1.1.13 | NC_003228_3_2969 | -
5,6,7,8-Tetrahydrofolate:NAD+ oxidoreductase | NAD + Tetrahydrofolate ⇌ H+ + NADH + Dihydrofolate | cytosol | 1.5.1.3 | NC_003228_3_1187 or NC_003228_3_1640 or NC_003228_3_3464 or NC_003228_3_3664 | -
5,6,7,8-Tetrahydrofolate:NADP+ oxidoreductase | NADP + Tetrahydrofolate ⇌ H+ + NADPH + Dihydrofolate | cytosol | 1.5.1.3 | NC_003228_3_1187 or NC_003228_3_1640 or NC_003228_3_3464 or NC_003228_3_3664 | -
Dihydrofolate:NAD+ oxidoreductase | NAD + Dihydrofolate ⇌ H+ + NADH + Folate | cytosol | 1.5.1.3 | NC_003228_3_1187 or NC_003228_3_1640 or NC_003228_3_3464 or NC_003228_3_3664 | -
Dihydrofolate:NADP+ oxidoreductase | H+ + NADPH + Folate → NADP + Dihydrofolate | cytosol | 1.5.1.3 | NC_003228_3_1187 or NC_003228_3_1640 or NC_003228_3_3464 or NC_003228_3_3664 | -
5,6,7,8-tetrahydrofolate:NADP+ oxidoreductase | 2 H+ + 2 NADPH + Folate → 2 NADP + Tetrahydrofolate | cytosol | 1.5.1.3 | NC_003228_3_1187 or NC_003228_3_1640 or NC_003228_3_3464 or NC_003228_3_3664 | -
5,10-Methylenetetrahydrofolate:glycine hydroxymethyltransferase | H2O + Glycine + 5-10-Methylenetetrahydrofolate ⇌ L-Serine + Tetrahydrofolate | cytosol | 2.1.2.1 | NC_003228_3_2168 | -
5,10-methylenetetrahydromethanopterin:glycine hydroxymethyltransferase | L-Serine + H4MPT → H2O + Glycine + 5,10-Methylenetetrahydromethanopterin | cytosol | 2.1.2.1 | NC_003228_3_2168 | - Closed in the default model.
glycine synthase | NAD + Glycine + Tetrahydrofolate → CO2 + NADH + NH3 + 5-10-Methylenetetrahydrofolate | cytosol | 1.4.4.2 | NC_003228_3_1988 | -
5,10-methylenetetrahydrofolate:NADP+ oxidoreductase | NADP + 5-10-Methylenetetrahydrofolate ⇌ NADPH + 5-10-Methenyltetrahydrofolate | cytosol | 1.5.1.5 | NC_003228_3_2989 | -
5,10-Methenyltetrahydrofolate 5-hydrolase(decyclizing) | H2O + 5-10-Methenyltetrahydrofolate ⇌ H+ + 10-Formyltetrahydrofolate | cytosol | 3.5.4.9 | NC_003228_3_2989 | -
5,10-Methylenetetrahydrofolate:dUMP C-methyltransferase | 5-10-Methylenetetrahydrofolate + dUMP → Dihydrofolate + dTMP | cytosol | 2.1.1.45 | NC_003228_3_3463 | -
TMDSf | 5-10-Methylenetetrahydrofolate + dUMP + FMNH2 ⇌ H+ + FMN + Tetrahydrofolate + dTMP | cytosol | 2.1.1.45 | NC_003228_3_3463 | -
5,6,7,8-Tetrahydrofolate:NAD+ oxidoreductase | 2 H+ + 2 NADH + Folate → 2 NAD + Tetrahydrofolate | cytosol | 1.5.1.3 | NC_003228_3_1187 or NC_003228_3_1640 or NC_003228_3_3464 or NC_003228_3_3664 | -
5-Formyltetrahydrofolate cyclo-ligase (ADP-forming) | ATP + 5-Formyltetrahydrofolate → ADP + Phosphate + 5-10-Methenyltetrahydrofolate | cytosol | 6.3.3.2 | NC_003228_3_3896 | -
5-methyltetrahydropteroyltri-L-glutamate:L-selenohomocysteine Se-methyltransferase | 5-Methyltetrahydropteroyltri-L-glutamate + Selenohomocysteine ⇌ Tetrahydropteroyltri-L-glutamate + Selenomethionine | cytosol | 2.1.1.13 | NC_003228_3_2969 | -

Genes: NC_003228_3_1187, NC_003228_3_1640, NC_003228_3_3464, NC_003228_3_3664, NC_003228_3_2168, NC_003228_3_2969, NC_003228_3_2989, NC_003228_3_1988, NC_003228_3_3463, NC_003228_3_3896

Subsystem: N10-formyl-tetrahydrofolate biosynthesis